Pathway: Folate biosynthesis - Bordetella parapertussis Bpp5
KEGG pathway bpar00790
Organism: Bordetella parapertussis Bpp5 (Prokaryotes > Bacteria > Betaproteobacteria > Bordetella)
The steps and any description are KEGG's general ones. This genome's genes are matched to them by orthology.
Class: Metabolism > Metabolism of cofactors and vitamins

## PreQ1 biosynthesis, GTP => 7-Aminomethyl-7-deazaguanine (module M00988, complete in this genome)
1. GTP => Formamidopyrimidine nucleoside triphosphate. GTP + H2O <=> Formamidopyrimidine nucleoside triphosphate (R00428, EC 3.5.4.16). Catalysed by GTP cyclohydrolase IB: BN117_1790.
2. Formamidopyrimidine nucleoside triphosphate => 2,5-Diaminopyrimidine nucleoside triphosphate. Formamidopyrimidine nucleoside triphosphate + H2O <=> 2,5-Diaminopyrimidine nucleoside triphosphate + Formate (R05046, EC 3.5.4.16). Catalysed by GTP cyclohydrolase IB: BN117_1790.
3. 2,5-Diaminopyrimidine nucleoside triphosphate <=> 2,5-Diamino-6-(5'-triphosphoryl-3',4'-trihydroxy-2'-oxopentyl)-amino-4-oxopyrimidine (R05048, EC 3.5.4.16). Catalysed by GTP cyclohydrolase IB: BN117_1790.
4. 2,5-Diamino-6-(5'-triphosphoryl-3',4'-trihydroxy-2'-oxopentyl)-amino-4-oxopyrimidine => 7,8-Dihydroneopterin 3'-triphosphate. 7,8-Dihydroneopterin 3'-triphosphate + H2O <=> 2,5-Diamino-6-(5'-triphosphoryl-3',4'-trihydroxy-2'-oxopentyl)-amino-4-oxopyrimidine (R04639, EC 3.5.4.16). Catalysed by GTP cyclohydrolase IB: BN117_1790.
5. 7,8-Dihydroneopterin 3'-triphosphate => 6-Carboxy-5,6,7,8-tetrahydropterin. 7,8-Dihydroneopterin 3'-triphosphate + H2O <=> 6-Carboxy-5,6,7,8-tetrahydropterin + Acetaldehyde + Triphosphate (R09959, EC 4.1.2.50). Catalysed by 6-pyruvoyltetrahydropterin/6-carboxytetrahydropterin synthase: BN117_2811.
6. 6-Carboxy-5,6,7,8-tetrahydropterin => 7-Carboxy-7-carbaguanine. 6-Carboxy-5,6,7,8-tetrahydropterin <=> 7-Carboxy-7-carbaguanine + Ammonia (R10002, EC 4.3.99.3). Catalysed by 7-carboxy-7-deazaguanine synthase: BN117_2810.
7. 7-Carboxy-7-carbaguanine => 7-Cyano-7-carbaguanine. 2 ATP + Ammonia + 7-Carboxy-7-carbaguanine <=> 2 AMP + 2 Diphosphate + 7-Cyano-7-carbaguanine (R09978, EC 6.3.4.20). Catalysed by 7-cyano-7-deazaguanine synthase: BN117_0416.
8. 7-Cyano-7-carbaguanine => 7-Aminomethyl-7-carbaguanine. 7-Aminomethyl-7-carbaguanine + 2 NADP+ <=> 7-Cyano-7-carbaguanine + 2 NADPH + 2 H+ (R07605, EC 1.7.1.13). Catalysed by 7-cyano-7-deazaguanine reductase: BN117_3092.

## Molybdenum cofactor biosynthesis, GTP => molybdenum cofactor (module M00880, complete in this genome)
1. GTP => (8S)-3',8-Cyclo-7,8-dihydroguanosine 5'-triphosphate. GTP + S-Adenosyl-L-methionine + Reduced acceptor <=> (8S)-3',8-Cyclo-7,8-dihydroguanosine 5'-triphosphate + 5'-Deoxyadenosine + L-Methionine + Acceptor (R09394, EC 4.1.99.22). Catalysed by GTP 3',8-cyclase: moaA (BN117_3543).
2. (8S)-3',8-Cyclo-7,8-dihydroguanosine 5'-triphosphate => Precursor Z. (8S)-3',8-Cyclo-7,8-dihydroguanosine 5'-triphosphate + H2O <=> Precursor Z + Diphosphate (R11372, EC 4.6.1.17). Catalysed by cyclic pyranopterin monophosphate synthase: moaC (BN117_3538).
3. Precursor Z => Molybdopterin. Precursor Z + 2 Thiocarboxy-[sulfur-carrier protein] <=> Molybdopterin + 2 Sulfur-carrier protein (R09395, EC 2.8.1.12). Catalysed by molybdopterin synthase catalytic subunit: moaE (BN117_3540).
4. Molybdopterin => Adenylated molybdopterin. ATP + Molybdopterin <=> Diphosphate + Adenylated molybdopterin (R09726, EC 2.7.7.75). Catalysed by molybdopterin adenylyltransferase: moaB (BN117_3541); molybdopterin adenylyltransferase: mog (BN117_3472).
5. Adenylated molybdopterin => Molybdoenzyme molybdenum cofactor. Adenylated molybdopterin + Molybdate <=> Molybdoenzyme molybdenum cofactor + AMP + H2O (R09735, EC 2.10.1.1). Catalysed by molybdopterin molybdotransferase: moeA (BN117_1994), moeA (BN117_3542).

## Tetrahydrofolate biosynthesis, GTP => THF (module M00126, partly present)
1. GTP => Formamidopyrimidine nucleoside triphosphate. Reaction R00428 (BN117_1790), as in step 1 of module M00988.
2. Formamidopyrimidine nucleoside triphosphate => 2,5-Diaminopyrimidine nucleoside triphosphate. Reaction R05046 (BN117_1790), as in step 2 of module M00988.
3. 2,5-Diaminopyrimidine nucleoside triphosphate => 2,5-Diamino-6-(5'-triphosphoryl-3',4'-trihydroxy-2'-oxopentyl)-amino-4-oxopyrimidine. Reaction R05048 (BN117_1790), as in step 3 of module M00988.
4. 2,5-Diamino-6-(5'-triphosphoryl-3',4'-trihydroxy-2'-oxopentyl)-amino-4-oxopyrimidine => 7,8-Dihydroneopterin 3'-triphosphate. Reaction R04639 (BN117_1790), as in step 4 of module M00988.
5. 7,8-Dihydroneopterin 3'-triphosphate => Dihydroneopterin phosphate. Reaction R04638. No gene is listed for this step.
6. Dihydroneopterin phosphate => 7,8-Dihydroneopterin. Reaction R04621. No gene is listed for this step.
7. 7,8-Dihydroneopterin => 6-(Hydroxymethyl)-7,8-dihydropterin. 7,8-Dihydroneopterin <=> Glycolaldehyde + 6-(Hydroxymethyl)-7,8-dihydropterin (R03504, EC 4.1.2.25). Catalysed by 7,8-dihydroneopterin aldolase/epimerase/oxygenase: folB (BN117_4217).
8. 6-(Hydroxymethyl)-7,8-dihydropterin => 6-Hydroxymethyl-7,8-dihydropterin diphosphate. ATP + 6-(Hydroxymethyl)-7,8-dihydropterin <=> AMP + 6-Hydroxymethyl-7,8-dihydropterin diphosphate (R03503, EC 2.7.6.3). Catalysed by 2-amino-4-hydroxy-6-hydroxymethyldihydropteridine diphosphokinase: folK (BN117_1036).
9. From the product of step 7: 6-(Hydroxymethyl)-7,8-dihydropterin => Dihydropteroate. 6-(Hydroxymethyl)-7,8-dihydropterin + 4-Aminobenzoate <=> Dihydropteroate + H2O (R03066, EC 2.5.1.15). Catalysed by dihydropteroate synthase: folP (BN117_1221).
10. From the product of step 8: 6-Hydroxymethyl-7,8-dihydropterin diphosphate => Dihydropteroate. 6-Hydroxymethyl-7,8-dihydropterin diphosphate + 4-Aminobenzoate <=> Diphosphate + Dihydropteroate (R03067, EC 2.5.1.15). Catalysed by dihydropteroate synthase: folP.
11. Dihydropteroate => Dihydrofolate. ATP + Dihydropteroate + L-Glutamate <=> ADP + Orthophosphate + Dihydrofolate (R02237, EC 6.3.2.12, 6.3.2.17). Catalysed by dihydrofolate synthase / folylpolyglutamate synthase: folC (BN117_2430).
12. Dihydrofolate <=> Tetrahydrofolate. Tetrahydrofolate + NAD+ <=> Dihydrofolate + NADH + H+ (R00936, EC 1.5.1.3). Catalysed by dihydrofolate reductase: folA (BN117_0817). Alternatively: Tetrahydrofolate + NADP+ <=> Dihydrofolate + NADPH + H+ (R00939, EC 1.5.1.3). Catalysed by dihydrofolate reductase: folA.

## Further reactions
- GTP => 2,5-Diamino-6-(5-phospho-D-ribosylamino)pyrimidin-4(3H)-one. GTP + 4 H2O <=> Formate + 2,5-Diamino-6-(5-phospho-D-ribosylamino)pyrimidin-4(3H)-one + 2 Orthophosphate (R00425, EC 3.5.4.25). Catalysed by 3,4-dihydroxy 2-butanone 4-phosphate synthase / GTP cyclohydrolase II: ribB (BN117_0896).
- 7,8-Dihydroneopterin 3'-triphosphate => 6-Pyruvoyltetrahydropterin. 7,8-Dihydroneopterin 3'-triphosphate <=> 6-Pyruvoyltetrahydropterin + Triphosphate (R04286, EC 4.2.3.12). Catalysed by 6-pyruvoyltetrahydropterin/6-carboxytetrahydropterin synthase: BN117_2811.
- 7,8-Dihydroneopterin => 7,8-Dihydroxanthopterin. 7,8-Dihydroneopterin + Oxygen <=> 7,8-Dihydroxanthopterin + Formate + Glycolaldehyde (R11037, EC 1.13.11.81). Catalysed by 7,8-dihydroneopterin aldolase/epimerase/oxygenase: folB.
- 7,8-Dihydroneopterin <=> 7,8-Dihydromonapterin (R11073, EC 5.1.99.8). Catalysed by 7,8-dihydroneopterin aldolase/epimerase/oxygenase: folB.
- Dihydrofolate <=> Folate. Dihydrofolate + NAD+ <=> Folate + NADH + H+ (R02235, EC 1.5.1.3). Catalysed by dihydrofolate reductase: folA.
- Folate => Tetrahydrofolate. Tetrahydrofolate + 2 NAD+ <=> Folate + 2 NADH + 2 H+ (R00937, EC 1.5.1.3). Catalysed by dihydrofolate reductase: folA.
- Tetrahydrofolate <=> THF-L-glutamate. ATP + Tetrahydrofolate + L-Glutamate <=> ADP + Orthophosphate + THF-L-glutamate (R00942, EC 6.3.2.17). Catalysed by dihydrofolate synthase / folylpolyglutamate synthase: folC.
- Folate => Tetrahydrofolate. Tetrahydrofolate + 2 NADP+ <=> Folate + 2 NADPH + 2 H+ (R00940, EC 1.5.1.3). Catalysed by dihydrofolate reductase: folA.
- Dihydrofolate <=> Folate. Dihydrofolate + NADP+ <=> Folate + NADPH + H+ (R02236, EC 1.5.1.3). Catalysed by dihydrofolate reductase: folA.
- 4a-Hydroxytetrahydrobiopterin => Dihydrobiopterin. 4a-Hydroxytetrahydrobiopterin <=> Dihydrobiopterin + H2O (R04734, EC 4.2.1.96). Catalysed by 4a-hydroxytetrahydrobiopterin dehydratase: BN117_1006.
- 7,8-Dihydrobiopterin => Tetrahydrobiopterin. Tetrahydrobiopterin + NADP+ <=> 7,8-Dihydrobiopterin + NADPH + H+ (R11765, EC 1.5.1.3). Catalysed by dihydrofolate reductase: folA.
- Molybdoenzyme molybdenum cofactor => Guanylyl molybdenum cofactor. Molybdoenzyme molybdenum cofactor + GTP <=> Guanylyl molybdenum cofactor + Diphosphate (R11581, EC 2.7.7.77). Catalysed by molybdenum cofactor guanylyltransferase: mobA (BN117_1995).
- Molybdoenzyme molybdenum cofactor => Cytidylyl molybdenum cofactor. Molybdoenzyme molybdenum cofactor + CTP <=> Cytidylyl molybdenum cofactor + Diphosphate (R11582, EC 2.7.7.76). Catalysed by molybdenum cofactor cytidylyltransferase: BN117_0265.
- Chorismate => 4-Amino-4-deoxychorismate. Chorismate + L-Glutamine <=> 4-Amino-4-deoxychorismate + L-Glutamate (R01716, EC 2.6.1.85). Catalysed by para-aminobenzoate synthetase component I: BN117_1067.
- 4-Amino-4-deoxychorismate => 4-Aminobenzoate. 4-Amino-4-deoxychorismate <=> 4-Aminobenzoate + Pyruvate (R05553, EC 4.1.3.38). Catalysed by 4-amino-4-deoxychorismate lyase: BN117_1066.
- THF-polyglutamate <=> THF-polyglutamate. ATP + THF-polyglutamate(n) + L-Glutamate <=> ADP + Orthophosphate + THF-polyglutamate(n+1) (R04241, EC 6.3.2.17). Catalysed by dihydrofolate synthase / folylpolyglutamate synthase: folC.

## Compounds on the reference map, across all species
GTP; Tetrahydrofolate; 5-Phospho-alpha-D-ribose 1-diphosphate; 4-Hydroxybenzoate; Chorismate; Glycolaldehyde; Dihydrobiopterin; Tetrahydrobiopterin; Dihydrofolate; Folate; 4-Aminobenzoate; Sepiapterin; Dihydropteroate; 5,6,7,8-Tetrahydromethanopterin; 6-(Hydroxymethyl)-7,8-dihydropterin; 2,5-Diamino-6-(5-phospho-D-ribosylamino)pyrimidin-4(3H)-one; Pyrimidodiazepine; 7,8-Dihydrobiopterin; THF-polyglutamate; 6-Pyruvoyltetrahydropterin; 6-Lactoyl-5,6,7,8-tetrahydropterin; 6-Hydroxymethyl-7,8-dihydropterin diphosphate; 7,8-Dihydroneopterin; 7,8-Dihydroneopterin 3'-triphosphate; Formamidopyrimidine nucleoside triphosphate; 2,5-Diaminopyrimidine nucleoside triphosphate; Molybdopterin; Dihydroneopterin phosphate; Neopterin; 7,8-Dihydromethanopterin; 2,5-Diamino-6-(5'-triphosphoryl-3',4'-trihydroxy-2'-oxopentyl)-amino-4-oxopyrimidine; Biopterin; THF-L-glutamate; 4-Amino-4-deoxychorismate; 4a-Hydroxytetrahydrobiopterin; 7-Cyano-7-carbaguanine; 7-Aminomethyl-7-carbaguanine; Molybdoenzyme molybdenum cofactor; Precursor Z; Tetrahydrosarcinapterin; Adenylated molybdopterin; Guanylyl molybdenum cofactor; 6-Carboxy-5,6,7,8-tetrahydropterin; 7-Carboxy-7-carbaguanine; L-threo-Tetrahydrobiopterin; 4-(beta-D-Ribofuranosyl)aniline 5'-phosphate; N-[(7,8-Dihydropterin-6-yl)methyl]-4-(beta-D-ribofuranosyl)aniline 5'-phosphate; 7,8-Dihydroneopterin 2'-phosphate; 7,8-Dihydroneopterin 2',3'-cyclic phosphate; 5,6,7,8-Tetrahydromonapterin; 7,8-Dihydromonapterin; 7,8-Dihydroxanthopterin; 7,8-Dihydromonapterin 3'-triphosphate; 4-(beta-D-Ribofuranosyl)phenol 5'-phosphate; (8S)-3',8-Cyclo-7,8-dihydroguanosine 5'-triphosphate; Cytidylyl molybdenum cofactor; Thio-molybdenum cofactor; 6-(1'-Hydroxy-2'-oxopropyl)-tetrahydropterin

## Modules complete in this genome
- Molybdenum cofactor biosynthesis, GTP => molybdenum cofactor (M00880)
- PreQ1 biosynthesis, GTP => 7-Aminomethyl-7-deazaguanine (M00988)

## Related pathways
- Purine metabolism; Benzoate degradation; Phenylalanine, tyrosine and tryptophan biosynthesis; One carbon pool by folate; Methane metabolism
